Valine, leucine and isoleucine degradation in Lactobacillus fermentum (strain NBRC 3956 / LMG 18251)
Subsystem of Path2Models BMID000000140872, a genome-scale metabolic model of Lactobacillus fermentum (strain NBRC 3956 / LMG 18251). It holds 15 reactions and 13 genes.
The model assigns no subsystems; reactions are grouped by the KEGG pathway of their KEGG reaction, so a group may be only a fragment of its pathway. Arrows are two-way because the pipeline did not curate directions.

reaction | equation | compartment | EC | gene rule | PMID
L-Isoleucine:oxygen oxidoreductase (deaminating) | H2O + L-isoleucine zwitterion + dioxygen <-> NH4(+) + hydrogen peroxide + (S)-3-methyl-2-oxovalerate | intracellular | 1.4.3.2 | LAF_0347 or LAF_0922 | -
L-Isoleucine:2-oxoglutarate aminotransferase | 2-oxoglutarate + L-isoleucine zwitterion <-> (S)-3-methyl-2-oxovalerate + L-glutamate | intracellular | 2.6.1.42, 2.6.1.67 | LAF_0347 or LAF_0922 or MetaCyc_GJ2S_367_MONOMER or MetaCyc_GJ2S_967_MONOMER | -
R07603 | 2 H(+) + (S)-3-methyl-2-oxovalerate + Thiamine diphosphate <-> CO(2) + 2-Methyl-1-hydroxybutyl-TPP | intracellular | 1.2.4.4 | LAF_1137 | -
R07604 | H(+) + [Dihydrolipoyllysine-residue (2-methylpropanoyl)transferase] S-(2-methylbutanoyl)dihydrolipoyllysine + Thiamine diphosphate <-> 2-Methyl-1-hydroxybutyl-TPP + Enzyme N6-(lipoyl)lysine | intracellular | 1.2.4.4 | LAF_1137 | -
enzyme N6-(dihydrolipoyl)lysine:NAD+ oxidoreductase | H(+) + NADH(2-) + Enzyme N6-(lipoyl)lysine <-> dihydrolipoylprotein + NAD(+) | intracellular | 1.8.1.4 | LAF_1137 or LAF_1138 or LAF_1139 or LAF_1140 | -
(S)-2-methylbutanoyl-CoA:enzyme N6-(dihydrolipoyl)lysine S-(2-methylbutanoyl)transferase | dihydrolipoylprotein + 2-methylbutanoyl-CoA <-> CoA + [Dihydrolipoyllysine-residue (2-methylpropanoyl)transferase] S-(2-methylbutanoyl)dihydrolipoyllysine | intracellular | 2.3.1.168 | LAF_1137 | -
3-Hydroxy-2-methylpropanoate:NAD+ oxidoreductase | 3-hydroxy-2-isobutyrate + NAD(+) <-> H(+) + NADH(2-) + (S)-methylmalonate semialdehyde | intracellular | 1.1.1.31, 1.1.1.35 | LAF_1688 or MetaCyc_GJ2S_1757_MONOMER | -
L-3-amino-isobutanoate:2-oxoglutarate aminotransferase | 2-oxoglutarate + (S)-3-aminoisobutyric acid zwitterion <-> L-glutamate + (S)-methylmalonate semialdehyde | intracellular | 2.6.1.22 | MetaCyc_GJ2S_1688_MONOMER | -
L-Valine:2-oxoglutarate aminotransferase | 3-methyl-2-oxobutanoate + L-glutamate <-> L-valine zwitterion + 2-oxoglutarate | intracellular | 2.6.1.42, 2.6.1.6 | LAF_0347 or LAF_0922 or MetaCyc_GJ2S_367_MONOMER or MetaCyc_GJ2S_967_MONOMER | -
L-Leucine:2-oxoglutarate aminotransferase | 4-methyl-2-oxopentanoate + L-glutamate <-> L-leucine zwitterion + 2-oxoglutarate | intracellular | 2.6.1.42, 2.6.1.6, 2.6.1.67 | LAF_0347 or LAF_0922 or MetaCyc_GJ2S_367_MONOMER or MetaCyc_GJ2S_967_MONOMER | -
L-leucine:NAD+ oxidoreductase (deaminating) | H(+) + NADH(2-) + NH4(+) + 4-methyl-2-oxopentanoate <-> L-leucine zwitterion + H2O + NAD(+) | intracellular | 1.4.1.9 | LAF_0347 or LAF_0922 | -
L-Valine:NAD+ oxidoreductase(deaminating) | H(+) + NADH(2-) + NH4(+) + 3-methyl-2-oxobutanoate <-> L-valine zwitterion + H2O + NAD(+) | intracellular | 1.4.1.23, 1.4.1.9 | LAF_0347 or LAF_0922 | -
Acetyl-CoA:acetyl-CoA C-acetyltransferase | CoA + acetoacetyl-CoA(4-) <-> 2 acetyl-CoA(4-) | intracellular | 2.3.1.16, 2.3.1.9 | LAF_0989 | -
acetyl-CoA:acetoacetyl-CoA C-acetyltransferase (thioester-hydrolysing, carboxymethyl-forming) | H(+) + CoA + (3S)-3-hydroxy-3-methylglutaryl-CoA(5-) <-> acetoacetyl-CoA(4-) + H2O + acetyl-CoA(4-) | intracellular | 2.3.3.10, 4.1.3.5 | LAF_0707 | -
(S)-3-hydroxy-3-methylglutaryl-CoA acetoacetate-lyase (acetyl-CoA-forming) | acetoacetate + acetyl-CoA(4-) <-> (3S)-3-hydroxy-3-methylglutaryl-CoA(5-) | intracellular | 4.1.3.4 | - | -

Genes: LAF_1137, LAF_1138, LAF_1139, LAF_1140, LAF_0989, LAF_0707, LAF_0347, LAF_0922, MetaCyc_GJ2S_367_MONOMER, MetaCyc_GJ2S_967_MONOMER, LAF_1688, MetaCyc_GJ2S_1757_MONOMER, MetaCyc_GJ2S_1688_MONOMER